# Sulfur cycle - Streptomyces cyanogenus
KEGG pathway scyg01320
Organism: Streptomyces cyanogenus (Prokaryotes > Bacteria > Actinomycetota > Streptomyces)
Derived from the reference map by orthology, which does not show that the pathway is active here.
Class: Pathway map

Assimilatory sulfate reduction, sulfate => H2S (module M00176, complete in this genome)
1) Sulfate => Adenylyl sulfate. ATP + Sulfate <=> Diphosphate + Adenylyl sulfate (R00529, EC 2.7.7.4). Catalysed by sulfate adenylyltransferase subunit 1: cysNC (S1361_30625); sulfate adenylyltransferase subunit 2: cysD (S1361_30630).
2) Adenylyl sulfate => 3'-Phosphoadenylyl sulfate. ATP + Adenylyl sulfate <=> ADP + 3'-Phosphoadenylyl sulfate (R00509, EC 2.7.1.25). Catalysed by adenylylsulfate kinase: sat_cysC (S1361_30635).
3) 3'-Phosphoadenylyl sulfate => Sulfite. Thioredoxin + 3'-Phosphoadenylyl sulfate <=> Thioredoxin disulfide + Sulfite + Adenosine 3',5'-bisphosphate (R02021, EC 1.8.4.8). Catalysed by phosphoadenosine phosphosulfate reductase: cysH (S1361_30640).
4) Sulfite => Hydrogen sulfide. Hydrogen sulfide + 3 NADP+ + 3 H2O <=> Sulfite + 3 NADPH + 3 H+ (R00858, EC 1.8.1.2). Catalysed by sulfite reductase (NADPH) flavoprotein alpha-component: narB (S1361_04345). Alternatively: Hydrogen sulfide + 6 Oxidized ferredoxin + 3 H2O <=> Sulfite + 6 Reduced ferredoxin + 6 H+ (R00859, EC 1.8.7.1). Catalysed by sulfite reductase (ferredoxin): sir (S1361_30650).

Further reactions
* Hydrogen sulfide => L-Cysteine. O-Acetyl-L-serine + Hydrogen sulfide <=> L-Cysteine + Acetate (R00897, EC 2.5.1.47). Catalysed by cysteine synthase: sbnA1 (S1361_05380).

Modules complete in this genome
* Assimilatory sulfate reduction, sulfate => H2S (M00176)
